One subsystem of Gut microbiome atlas model msp_0287, a genome-scale metabolic model of Alistipes ihumii (metagenomic species pangenome msp_0287): 21 reactions.
The model file names no subsystems; reactions are grouped by the subsystem or pathway that their identifiers have in BiGG, VMH, KEGG or MetaCyc, so a group may be only a fragment of its pathway.

reaction | equation | compartment | EC | gene rule | PMID
serine O-acetyltransferase | Acetyl-CoA + L-Serine -> CoA + O-Acetyl-L-serine | cytosol | 2.3.1.30 | - | -
O3-Acetyl-L-serine acetate-lyase (adding hydrogen sulfide) | H2S + O-Acetyl-L-serine -> Acetate + H+ + L-Cysteine | cytosol | 2.5.1.47, 2.5.1.65, 4.2.99.8 | - | -
L-Cysteine L-homocysteine-lyase (deaminating) | H2O + L-Cysteine -> NH3 + Pyruvate + H2S | cytosol | 4.1.99.1, 4.4.1.1, 4.4.1.8 | - | -
L-Cystine Lysteine-lyase (deaminating) | H2O + L-Cystine <-> NH3 + Pyruvate + Thiocysteine | cytosol | 4.4.1.1, 4.4.1.8 | - | -
O-Acetyl-L-homoserine acetate-lyase (adding methanethiol) | H2S + O-Acetyl-L-homoserine -> Acetate + H+ + Homocysteine | cytosol | 2.5.1.49, 4.2.99.8, 4.2.99.10 | - | -
S-Adenosyl-L-homocysteine hydrolase | Adenosine + Homocysteine -> H2O + S-Adenosyl-homocysteine | cytosol | 3.3.1.1 | - | -
S-Adenosyl-L-homocysteine homocysteinylribohydrolase | H2O + S-Adenosyl-homocysteine <-> Adenine + S-Ribosylhomocysteine | cytosol | 3.2.2.9 | - | -
Methylthioadenosine methylthioribohydrolase | H2O + 5-Methylthioadenosine <-> Adenine + 5-Methylthio-D-ribose | cytosol | 3.2.2.16, 3.2.2.9 | - | -
5-Methyltetrahydrofolate:L-homocysteine S-methyltransferase | 5-Methyltetrahydrofolate + Homocysteine -> L-Methionine + Tetrahydrofolate | cytosol | 2.1.1.13, 2.1.1.14 | - | -
ATP:L-methione S-adenosyltransferase | H2O + ATP + L-Methionine <-> Phosphate + PPi + S-Adenosyl-L-methionine | cytosol | 2.5.1.6 | - | -
S-Adenosyl-L-methionine:DNA (cytosine-5-)-methyltransferase | S-Adenosyl-L-methionine + DNA cytosine -> S-Adenosyl-homocysteine + H+ + DNA 5-methylcytosine | cytosol | 2.1.1.37 | - | -
L-Cysteine:oxygen oxidoreductase | O2 + L-Cysteine -> H+ + 3-Sulfinoalanine | cytosol | 1.13.11.20 | - | -
L-Cysteine:2-oxoglutarate aminotransferase | 2-Oxoglutarate + L-Cysteine <-> L-Glutamate + Mercaptopyruvate | cytosol | 2.6.1.3, 2.6.1.1 | - | -
L-Cysteate:2-oxoglutarate aminotransferase | 2-Oxoglutarate + L-Cysteate <-> L-Glutamate + 3-Sulfopyruvate | cytosol | 2.6.1.1 | - | -
3-Sulfino-L-alanine:2-oxoglutarate aminotransferase | L-Glutamate + 3-Sulfinopyruvate -> 2-Oxoglutarate + 3-Sulfinoalanine | cytosol | 2.6.1.1 | - | -
3-Mercaptolactate:NAD+ oxidoreductase | NADH + H+ + Mercaptopyruvate -> NAD + 3-Mercaptolactate | cytosol | 1.1.1.27 | - | -
L-Serine hydro-lyase (deaminating) | L-Serine <-> H2O + Dehydroalanine | cytosol | 4.3.1.17 | - | -
Acetyl-CoA:L-homoserine O-acetyltransferase | Acetyl-CoA + L-Homoserine -> CoA + O-Acetyl-L-homoserine | cytosol | 2.3.1.31 | - | -
O-Acetyl-L-homoserine acetate-lyase (adding methanethiol) | H2S2O3 + O-Acetyl-L-homoserine + trdrd -> Acetate + Sulfite + Homocysteine + trdox | cytosol | 2.5.1.49 | - | -
Succinyl-CoA:L-homoserine O-succinyltransferase | Succinyl-CoA + L-Homoserine -> CoA + O-Succinyl-L-homoserine | cytosol | 2.3.1.46 | - | -
L-cysteate bisulfite-lyase (deaminating) | H2O + L-Cysteate -> NH3 + Pyruvate + Sulfite | cytosol | 4.4.1.25 | - | -

Subsystem: Cysteine and methionine metabolism